iCre1355_hetero (FarukEfe/McMasterU-iGEM-2025-Modelling): genome-scale metabolic model of Chlamydomonas reinhardtii
File iCre1355_hetero.xml in the GitHub repository FarukEfe/McMasterU-iGEM-2025-Modelling.

The model has 2407 reactions, 1857 metabolites and 1469 genes. Metabolites by compartment: cytosol 741, chloroplast 478, mitochondria 307, extra-organism 80, glyoxysome 75, nucleus 50, thylakoid Lumen 45, flagellum 30, Golgi Apparatus 26, eyespot 24, inner Mitochondrial membrane space 1.

Subsystems (reactions, genes):
- Glycerolipid metabolism: 348, 65
- Transport, chloroplast: 132, 70
- Transport, mitochondria: 129, 76
- Purine metabolism: 119, 128
- Pyrimidine metabolism: 76, 53
- Glycerophospholipid metabolism: 74, 41
- Transport, extracellular: 74, 56
- Fatty acid biosynthesis: 62, 30
- Porphyrin and chlorophyll metabolism: 58, 65
- Exchange: 55, 0
- Biosynthesis of steroids: 53, 38
- Glycolysis / Gluconeogenesis: 49, 55
- Fatty acid metabolism: 46, 25
- Pyruvate metabolism: 44, 66
- Glycine, serine and threonine metabolism: 39, 51
- Phenylalanine, tyrosine and tryptophan biosynthesis: 38, 32
- Arginine and proline metabolism: 37, 28
- Demand: 36, 0
- Inositol phosphate metabolism: 36, 26
- Carbon fixation: 35, 60
- Valine, leucine and isoleucine degradation: 33, 22
- Transport, glyoxysome: 32, 29
- Valine, leucine and isoleucine biosynthesis: 29, 21
- Carotenoid biosynthesis: 28, 21
- Methionine metabolism: 28, 25
- Alanine and aspartate metabolism: 26, 35
- Glutamate metabolism: 26, 33
- Histidine metabolism: 26, 17
- N-Glycan biosynthesis: 26, 23
- TCA cycle: 25, 23
- Fatty acid elongation in mitochondria: 24, 5
- Galactose metabolism: 23, 20
- O-Glycan biosynthesis: 23, 15
- Nitrogen metabolism: 22, 32
- Pantothenate and CoA biosynthesis: 22, 19
- Reactions with no subsystem: 22, 92
- Glyoxylate metabolism: 21, 36
- Propanoate metabolism: 21, 17
- Nicotinate and nicotinamide metabolism: 20, 24
- Butanoate metabolism: 19, 12
- Folate biosynthesis: 19, 15
- Pentose phosphate pathway: 19, 18
- Biotin metabolism: 18, 16
- Selenoamino acid metabolism: 18, 18
- Transport, thylakoid lumen: 18, 3
- One carbon pool by folate: 17, 13
- Retinol metabolism: 16, 15
- Cysteine metabolism: 15, 21
- Fructose and mannose metabolism: 15, 19
- Starch and sucrose metabolism: 15, 22
- Transport, nucleus: 15, 12
- Ascorbate and aldarate metabolism: 14, 12
- Sphingolipid metabolism: 14, 17
- Riboflavin metabolism: 13, 14
- Vitamin B6 metabolism: 13, 12
- beta-Alanine metabolism: 12, 14
- Biosynthesis of unsaturated fatty acids: 12, 18
- Cysteine and methionine metabolism: 12, 12
- Oxidative phosphorylation: 12, 79
- Spectral decomposition: 12, 0
- Transport, eyespot: 12, 0
- Sulfur metabolism: 11, 36
- Drug metabolism - cytochrome P450: 11, 6
- Lysine biosynthesis: 11, 15
- CO2 fixation: 11, 20
- Amino sugar and nucleotide sugar metabolism: 10, 11
- Urea cycle and metabolism of amino groups: 10, 7
- Drug metabolism - other enzymes: 10, 13
- Glutathione metabolism: 10, 12
- Thiamine metabolism: 9, 8
- Glycolysis / Gluconeogenesis;Carbon fixation: 8, 12
- Polyamine metabolism: 8, 15
- Transport, flagella: 7, 5
- Transport, Golgi: 7, 1
- Tyrosine metabolism: 7, 9
- Arginine and proline metabolism;Urea cycle and metabolism of amino groups: 6, 4
- Glycolysis / Gluconeogenesis;Alanine and aspartate metabolism: 6, 10
- Starch metabolism: 6, 30
- Valine, leucine and isoleucine degradation;Valine, leucine and isoleucine biosynthesis: 6, 2
- Pentose phosphate pathway;Carbon fixation: 5, 4
- TCA cycle;CO2 fixation: 5, 6
- Terpenoid backbone biosynthesis: 5, 2
- Cofactor recycling: 4, 11
- Linoleic acid metabolism: 4, 2
- Methionine metabolism;Urea cycle and metabolism of amino groups: 4, 3
- Nitrogen metabolism;Histidine metabolism: 4, 0
- TCA cycle;Carbon fixation;CO2 fixation: 4, 5
- Alanine and aspartate metabolism;Glycine, serine and threonine metabolism: 3, 6
- beta-Alanine metabolism;Pyrimidine metabolism: 3, 3
- Glutamate metabolism;Nitrogen metabolism: 3, 4
- Glycine, serine and threonine metabolism;Lysine biosynthesis: 3, 5
- Glyoxylate metabolism;Pyruvate metabolism: 3, 1
- Pyruvate metabolism;Glyoxylate metabolism: 3, 12
- Urea degradation: 3, 3
- Biomass: 3, 0
- Alanine and aspartate metabolism;Nitrogen metabolism: 2, 5
- Callose biosynthesis: 2, 7
- Cysteine metabolism;Sulfur metabolism: 2, 3
- Glutamate metabolism;Glutathione metabolism: 2, 2
- Glutamate metabolism;Nitrogen metabolism;Arginine and proline metabolism: 2, 0
- Glycolysis / Gluconeogenesis;Pyruvate metabolism: 2, 1
- High-mannose type N-glycan biosynthesis: 2, 4
- Methane metabolism: 2, 4
- Pentose and glucuronate interconversions: 2, 2
- TCA cycle;Oxidative phosphorylation: 2, 3
- TCA cycle;Pyruvate metabolism;Carbon fixation: 2, 1
- ATP maintenance: 1, 0
- Carbon fixation;Glutamate metabolism;Alanine and aspartate metabolism: 1, 4
- Carbon fixation;Pyruvate metabolism: 1, 6
- Glutamate metabolism;Arginine and proline metabolism: 1, 2
- Glycolysis / Gluconeogenesis;Alanine and aspartate metabolism;Glycine, serine and threonine metabolism: 1, 1
- Glycolysis / Gluconeogenesis;Valine, leucine and isoleucine degradation: 1, 2
- Glyoxylate and dicarboxylate metabolism: 1, 2
- Glyoxylate metabolism;CO2 fixation: 1, 1
- Protein synthesis: 1, 0
- Pyruvate metabolism;CO2 fixation: 1, 8
- Starch and sucrose metabolism;Galactose metabolism: 1, 1
- TCA cycle;Alanine and aspartate metabolism: 1, 1
- Tryptophan metabolism: 1, 3

Biomass reaction spectral decomposition of growth room: photon (380 to 750 nm, visible spectrum) [extra-organism] => 4.11266e-05 photon (281 to 306 nm, UVB) [cytosol] + 0.0754123 photon (406 to 454 nm, indigo/blue) [thylakoid Lumen] + 0.117406 photon (378 to 482 nm, violet/blue) [thylakoid Lumen] + 0.0830332 photon (417 to 472 nm, indigo/blue) [chloroplast] + 0.0941283 photon (451 to 526 nm, blue/green) [eyespot] + 0.20333 photon (608 to 666 nm, orange/red) [chloroplast] + 0.0570026 photon (659 to 684 nm, red) [thylakoid Lumen] + 0.0643077 photon (662 to 691 nm, red) [thylakoid Lumen]

Biomass reaction Biomass (photoautotrophic) updated: 92.4316 ATP [cytosol] + 92.4 H2O [cytosol] + 0.866035 L-Alanyl-tRNA(Ala) [cytosol] + 0.47517 L-Arginyl-tRNA(Arg) [cytosol] + 0.214593 L-Asparaginyl-tRNA(Asn) [cytosol] + 0.214593 L-Aspartyl-tRNA(Asp) [cytosol] + 0.00766402 L-Cysteinyl-tRNA(Cys) [cytosol] + 0.256745 L-Glutaminyl-tRNA(Gln) [cytosol] + 0.256745 L-Glutamyl-tRNA(Glu) [cytosol] + 0.325721 Glycyl-tRNA(Gly) [cytosol] + 0.00383201 L-Histidyl-tRNA(His) [cytosol] + 0.103464 L-Isoleucyl-tRNA(Ile) [cytosol] + 0.260577 L-Leucyl-tRNA(Leu) [cytosol] + 0.0574802 L-Lysine-tRNA (Lys) [cytosol] + 0.00766402 L-Methionyl-tRNA (Met) [cytosol] + 0.107296 L-Phenylalanyl-tRNA(Phe) [cytosol] + 0.149448 L-Prolyl-tRNA(Pro) [cytosol] + 0.0651442 L-Seryl-tRNA(Ser) [cytosol] + 0.260577 L-Threonyl-tRNA(Thr) [cytosol] + 0.00383201 L-Tryptophanyl-tRNA(Trp) [cytosol] + 0.00383201 L-Tyrosyl-tRNA(Tyr) [cytosol] + 0.187769 L-Valyl-tRNA(Val) [cytosol] + 0.00122008 dATP [cytosol] + 0.00217815 dCTP [cytosol] + 0.00217662 dGTP [cytosol] + 0.00122093 dTTP [cytosol] + 0.0563843 CTP [cytosol] + 0.0563447 GTP [cytosol] + 0.0316053 UTP [cytosol] + 0.00320396 starch n=300 repeat units (80 repeat units amylose, 220 repeat units amylopectin, corresponds to maize starch) [chloroplast] + 0.164181 D-Mannose [cytosol] + 0.262071 L-Arabinose [cytosol] + 0.348498 D-Galactose [cytosol] + 0.0284491 Monogalactosyldiacylglycerol (1-(9Z,12Z,15Z)-octadecatrienoyl,2-(4Z,7Z,10Z,13Z)-hexadecatetraenoyl, 18:3(9Z,12Z,15Z)/16:4(4Z,7Z,10Z,13Z)) [chloroplast] + 0.00324254 Monogalactosyldiacylglycerol (1-(9Z,12Z,15Z)-octadecatrienoyl,2-(7Z,10Z,13Z)-hexadecatrienoyl, 18:3(9Z,12Z,15Z)/16:3(7Z,10Z,13Z)) [chloroplast] + 0.00324254 Monogalactosyldiacylglycerol (1-(9Z,12Z,15Z)-octadecatrienoyl,2-(4Z,7Z,10Z)-hexadecatrienoyl, 18:3(9Z,12Z,15Z)/16:3(4Z,7Z,10Z)) [chloroplast] + 0.00324254 Monogalactosyldiacylglycerol (1-(9Z,12Z)-octadecadienoyl,2-(4Z,7Z,10Z,13Z)-hexadecatetraenoyl, 18:2(9Z,12Z)/16:4(4Z,7Z,10Z,13Z)) [chloroplast] + 0.000404224 Monogalactosyldiacylglycerol (1-(9Z,12Z)-octadecadienoyl,2-(7Z,10Z,13Z)-hexadecatrienoyl, 18:2(9Z,12Z)/16:3(7Z,10Z,13Z)) [chloroplast] + 0.000404224 Monogalactosyldiacylglycerol (1-(9Z,12Z)-octadecadienoyl,2-(4Z,7Z,10Z)-hexadecatrienoyl, 18:2(9Z,12Z)/16:3(4Z,7Z,10Z)) [chloroplast] + 0.00040423 Monogalactosyldiacylglycerol (1-(9Z,12Z,15Z)-octadecatrienoyl,2-(7Z,10Z)-hexadecadienoyl, 18:3(9Z,12Z,15Z)/16:2(7Z,10Z)) [chloroplast] + 0.000403142 Monogalactosyldiacylglycerol (1-(9Z,12Z)-octadecadienoyl,2-(7Z,10Z)-hexadecadienoyl, 18:2(9Z,12Z)/16:2(7Z,10Z)) [chloroplast] + 0.00020103 Monogalactosyldiacylglycerol (1-(9Z,12Z)-octadecadienoyl,2-(7Z)-hexadecenoyl, 18:2(9Z,12Z)/16:1(7Z)) [chloroplast] + 0.00020103 Monogalactosyldiacylglycerol (1-(9Z,12Z)-octadecadienoyl,2-(9Z)-hexadecenoyl, 18:2(9Z,12Z)/16:1(9Z)) [chloroplast] + 0.00020103 Monogalactosyldiacylglycerol (1-(9Z,12Z,15Z)-octadecatrienoyl,2-hexadecanoyl, 18:3(9Z,12Z,15Z)/16:0) [chloroplast] + 0.000200493 Monogalactosyldiacylglycerol (1-(9Z,12Z)-octadecadienoyl,2-hexadecanoyl, 18:2(9Z,12Z)/16:0) [chloroplast] + 0.000269407 Digalactosyldiacylglycerol (1-(9Z,12Z,15Z)-octadecatrienoyl,2-(4Z,7Z,10Z,13Z)-hexadecatetraenoyl, 18:3(9Z,12Z,15Z)/16:4(4Z,7Z,10Z,13Z)) [chloroplast] + 0.000739223 Digalactosyldiacylglycerol (1-(9Z,12Z,15Z)-octadecatrienoyl,2-(7Z,10Z,13Z)-hexadecatrienoyl, 18:3(9Z,12Z,15Z)/16:3(7Z,10Z,13Z)) [chloroplast] + 0.000739223 Digalactosyldiacylglycerol (1-(9Z,12Z,15Z)-octadecatrienoyl,2-(4Z,7Z,10Z)-hexadecatrienoyl, 18:3(9Z,12Z,15Z)/16:3(4Z,7Z,10Z)) [chloroplast] + 0.000536431 Digalactosyldiacylglycerol (1-(9Z,12Z,15Z)-octadecatrienoyl,2-(7Z,10Z)-hexadecadienoyl, 18:3(9Z,12Z,15Z)/16:2(7Z,10Z)) [chloroplast] + 0.000268213 Digalactosyldiacylglycerol (1-(9Z,12Z)-octadecadienoyl,2-(7Z,10Z,13Z)-hexadecatrienoyl, 18:2(9Z,12Z)/16:3(7Z,10Z,13Z)) [chloroplast] + 0.000268213 Digalactosyldiacylglycerol (1-(9Z,12Z)-octadecadienoyl,2-(4Z,7Z,10Z)-hexadecatrienoyl, 18:2(9Z,12Z)/16:3(4Z,7Z,10Z)) [chloroplast] + 0.000535244 Digalactosyldiacylglycerol (1-(9Z,12Z)-octadecadienoyl,2-(7Z,10Z)-hexadecadienoyl, 18:2(9Z,12Z)/16:2(7Z,10Z)) [chloroplast] + 0.000200717 Digalactosyldiacylglycerol (1-(9Z)-octadecenoyl,2-(7Z,10Z,13Z)-hexadecatrienoyl, 18:1(9Z)/16:3(7Z,10Z,13Z)) [chloroplast] + 0.000200717 Digalactosyldiacylglycerol (1-(9Z)-octadecenoyl,2-(4Z,7Z,10Z)-hexadecatrienoyl, 18:1(9Z)/16:3(4Z,7Z,10Z)) [chloroplast] + 0.000400552 Digalactosyldiacylglycerol (1-(9Z)-octadecenoyl,2-(7Z,10Z)-hexadecadienoyl, 18:1(9Z)/16:2(7Z,10Z)) [chloroplast] + 0.00240328 Digalactosyldiacylglycerol (1-(9Z,12Z,15Z)-octadecatrienoyl,2-hexadecanoyl, 18:3(9Z,12Z,15Z)/16:0) [chloroplast] + 0.00030041 Digalactosyldiacylglycerol (1-(9Z,12Z)-octadecadienoyl,2-(7Z)-hexadecenoyl, 18:2(9Z,12Z)/16:1(7Z)) [chloroplast] + 0.00030041 Digalactosyldiacylglycerol (1-(9Z,12Z)-octadecadienoyl,2-(9Z)-hexadecenoyl, 18:2(9Z,12Z)/16:1(9Z)) [chloroplast] + 0.00333054 Digalactosyldiacylglycerol (1-(9Z,12Z)-octadecadienoyl,2-hexadecanoyl, 18:2(9Z,12Z)/16:0) [chloroplast] + 0.000299752 Digalactosyldiacylglycerol (1-(9Z)-octadecenoyl,2-(7Z)-hexadecenoyl, 18:1(9Z)/16:1(7Z)) [chloroplast] + 0.000299752 Digalactosyldiacylglycerol (1-(9Z)-octadecenoyl,2-(9Z)-hexadecenoyl, 18:1(9Z)/16:1(9Z)) [chloroplast] + 0.0017281 Digalactosyldiacylglycerol (1-(9Z)-octadecenoyl,2-hexadecanoyl, 18:1(9Z)/16:0) [chloroplast] + 0.000406767 diacylglyceryl-N,N,N-trimethylhomoserine (18:3(9Z,12Z,15Z)/18:4(5Z,9Z,12Z,15Z)) [cytosol] + 0.00108183 diacylglyceryl-N,N,N-trimethylhomoserine (18:3(9Z,12Z,15Z)/18:3(5Z,9Z,12Z)) [cytosol] + 7.5126e-05 diacylglyceryl-N,N,N-trimethylhomoserine (18:2(9Z,12Z)/18:4(5Z,9Z,12Z,15Z)) [cytosol] + 0.00161842 diacylglyceryl-N,N,N-trimethylhomoserine (18:2(9Z,12Z)/18:3(5Z,9Z,12Z)) [cytosol] + 0.000269737 diacylglyceryl-N,N,N-trimethylhomoserine (18:1(9Z)/18:4(5Z,9Z,12Z,15Z)) [cytosol] + 0.000269737 diacylglyceryl-N,N,N-trimethylhomoserine (18:1(11Z)/18:4(5Z,9Z,12Z,15Z)) [cytosol] + 0.00209495 diacylglyceryl-N,N,N-trimethylhomoserine (16:0/18:4(5Z,9Z,12Z,15Z)) [cytosol] + 0.00040353 diacylglyceryl-N,N,N-trimethylhomoserine (18:2(9Z,12Z)/18:2(9Z,12Z)) [cytosol] + 0.000336279 diacylglyceryl-N,N,N-trimethylhomoserine (18:3(9Z,12Z,15Z)/18:1(9Z)) [cytosol] + 7.45306e-05 diacylglyceryl-N,N,N-trimethylhomoserine (18:2(9Z,12Z)/18:1(9Z)) [cytosol] + 0.000336279 diacylglyceryl-N,N,N-trimethylhomoserine (18:3(9Z,12Z,15Z)/18:1(11Z)) [cytosol] + 7.45306e-05 diacylglyceryl-N,N,N-trimethylhomoserine (18:2(9Z,12Z)/18:1(11Z)) [cytosol] + 0.000403535 diacylglyceryl-N,N,N-trimethylhomoserine (18:1(9Z)/18:3(5Z,9Z,12Z)) [cytosol] + 0.000403535 diacylglyceryl-N,N,N-trimethylhomoserine (18:1(11Z)/18:3(5Z,9Z,12Z)) [cytosol] + 0.00389987 diacylglyceryl-N,N,N-trimethylhomoserine (16:0/18:3(5Z,9Z,12Z)) [cytosol] + 0.000201233 diacylglyceryl-N,N,N-trimethylhomoserine (18:1(9Z)/18:2(9Z,12Z)) [cytosol] + 0.000201233 diacylglyceryl-N,N,N-trimethylhomoserine (18:1(11Z)/18:2(9Z,12Z)) [cytosol] + 7.43346e-05 diacylglyceryl-N,N,N-trimethylhomoserine (18:1(9Z)/18:1(9Z)) [cytosol] + 7.43346e-05 diacylglyceryl-N,N,N-trimethylhomoserine (18:1(9Z)/18:1(11Z)) [cytosol] + 7.43346e-05 diacylglyceryl-N,N,N-trimethylhomoserine (18:1(11Z)/18:1(9Z)) [cytosol] + 7.43346e-05 diacylglyceryl-N,N,N-trimethylhomoserine (18:1(11Z)/18:1(11Z)) [cytosol] + 0.00111119 diacylglyceryl-N,N,N-trimethylhomoserine (16:0/18:2(9Z,12Z)) [cytosol] + 7.6956e-05 diacylglyceryl-N,N,N-trimethylhomoserine (16:0/18:1(9Z)) [cytosol] + 7.6956e-05 diacylglyceryl-N,N,N-trimethylhomoserine (16:0/18:1(11Z)) [cytosol] + 0.000776961 Sulfoquinovosyldiacylglycerol (1-(9Z,12Z,15Z)-octadecatrienoyl,2-hexadecanoyl, 18:3(9Z,12Z,15Z)/16:0) [chloroplast] + 0.000726603 Sulfoquinovosyldiacylglycerol (1-(9Z,12Z)-octadecadienoyl,2-hexadecanoyl, 18:2(9Z,12Z)/16:0) [chloroplast] + 0.000483215 Sulfoquinovosyldiacylglycerol (1-(9Z)-octadecenoyl,2-hexadecanoyl, 18:1(9Z)/16:0) [chloroplast] + 0.000483215 Sulfoquinovosyldiacylglycerol (1-(11Z)-octadecenoyl,2-hexadecanoyl, 18:1(11Z)/16:0) [chloroplast] + 0.00244536 Sulfoquinovosyldiacylglycerol (dihexadecanoyl, n-C16:0) [chloroplast] + 0.00118279 2'-O-all-cis-5,9,12-octadecatrienoyl-sulfoquinovosyldiacylglycerol (2'-18:3(5,9,12)/18:1(9Z)/16:0) [cytosol] + 0.00118279 2'-O-all-cis-5,9,12-octadecatrienoyl-sulfoquinovosyldiacylglycerol (2'-18:3(5,9,12)/18:1(11Z)/16:0) [cytosol] + 0.001185 2'-O-all-cis-5,9,12-octadecatrienoyl-sulfoquinovosyldiacylglycerol (2'-18:3(5,9,12)/18:2(9Z,12Z)/16:0) [cytosol] + 0.00118722 2'-O-all-cis-5,9,12-octadecatrienoyl-sulfoquinovosyldiacylglycerol (2'-18:3(5,9,12)/18:3(9Z,12Z,15Z)/16:0) [cytosol] + 0.001185 2'-O-all-cis-5,9,12,15-octadecatetraenoyl-sulfoquinovosyldiacylglycerol (2'-18:4(5,9,12,15)/18:1(9Z)/16:0) [cytosol] + 0.001185 2'-O-all-cis-5,9,12,15-octadecatetraenoyl-sulfoquinovosyldiacylglycerol (2'-18:4(5,9,12,15)/18:1(11Z)/16:0) [cytosol] + 0.00118721 2'-O-all-cis-5,9,12,15-octadecatetraenoyl-sulfoquinovosyldiacylglycerol (2'-18:4(5,9,12,15)/18:2(9Z,12Z)/16:0) [cytosol] + 0.00118944 2'-O-all-cis-5,9,12,15-octadecatetraenoyl-sulfoquinovosyldiacylglycerol (2'-18:4(5,9,12,15)/18:3(9Z,12Z,15Z)/16:0) [cytosol] + 0.00123218 Phosphatidylglycerol (1-(9Z,12Z,15Z)-octadecatrienoyl,2-(3E)-hexadecenoyl, 18:3(9Z,12Z,15Z)/16:1(3E)) [chloroplast] + 0.000737304 Phosphatidylglycerol (1-(9Z,12Z,15Z)-octadecatrienoyl,2-hexadecanoyl, 18:3(9Z,12Z,15Z)/16:0) [chloroplast] + 0.00335883 Phosphatidylglycerol (1-(9Z,12Z)-octadecadienoyl,2-(3E)-hexadecenoyl, 18:2(9Z,12Z)/16:1(3E)) [chloroplast] + 0.00073531 Phosphatidylglycerol (1-(9Z,12Z)-octadecadienoyl,2-hexadecanoyl, 18:2(9Z,12Z)/16:0) [chloroplast] + 0.000449362 Phosphatidylglycerol (1-(9Z)-octadecenoyl,2-(3E)-hexadecenoyl, 18:1(9Z)/16:1(3E)) [chloroplast] + 0.000449362 Phosphatidylglycerol (1-(11Z)-octadecenoyl,2-(3E)-hexadecenoyl, 18:1(11Z)/16:1(3E)) [chloroplast] + 0.000611114 Phosphatidylglycerol (1-(9Z)-octadecenoyl,2-hexadecanoyl, 18:1(9Z)/16:0) [chloroplast] + 0.000611114 Phosphatidylglycerol (1-(11Z)-octadecenoyl,2-hexadecanoyl, 18:1(11Z)/16:0) [chloroplast] + 0.000196544 phosphatidylethanolamine (18:2(9Z,12Z)/18:3(5Z,9Z,12Z)) [cytosol] + 3.85379e-06 phosphatidylethanolamine (18:1(9Z)/18:4(5Z,9Z,12Z,15Z)) [cytosol] + 9.41615e-05 phosphatidylethanolamine (18:1(9Z)/18:3(5Z,9Z,12Z)) [cytosol] + 0.000127175 phosphatidylethanolamine (18:1(11Z)/18:4(5Z,9Z,12Z,15Z)) [cytosol] + 0.00310733 phosphatidylethanolamine (18:1(11Z)/18:3(5Z,9Z,12Z)) [cytosol] + 0.000653357 phosphatidylethanolamine (18:0/18:4(5Z,9Z,12Z,15Z)) [cytosol] + 0.00234571 phosphatidylethanolamine (18:0/18:3(5Z,9Z,12Z)) [cytosol] + 0.00191944 1-Phosphatidyl-D-myo-inositol (1-(11Z)-octadecenoyl,2-hexadecanoyl, 18:1(11Z)/16:0) [cytosol] + 0.000258387 1-Phosphatidyl-D-myo-inositol (1-(9Z)-octadecenoyl,2-hexadecanoyl, 18:1(9Z)/16:0) [cytosol] + 0.00132863 Triacylglycerol (16:0/18:1(11Z)/16:0) [cytosol] + 0.00132863 Triacylglycerol (16:0/18:1(9Z)/16:0) [cytosol] + 0.00128536 Triacylglycerol (18:0/18:1(9Z)/16:0) [cytosol] + 0.00128838 Triacylglycerol (18:1(11Z)/18:1(11Z)/16:0) [cytosol] + 0.00128838 Triacylglycerol (18:1(11Z)/18:1(9Z)/16:0) [cytosol] + 0.00128838 Triacylglycerol (18:1(9Z)/18:1(11Z)/16:0) [cytosol] + 0.00128838 Triacylglycerol (18:1(9Z)/18:1(9Z)/16:0) [cytosol] + 0.00128536 Triacylglycerol (16:0/18:1(11Z)/18:0) [cytosol] + 0.00128536 Triacylglycerol (16:0/18:1(9Z)/18:0) [cytosol] + 0.00124483 Triacylglycerol (18:0/18:1(9Z)/18:0) [cytosol] + 0.00124766 Triacylglycerol (18:1(11Z)/18:1(11Z)/18:0) [cytosol] + 0.00124766 Triacylglycerol (18:1(11Z)/18:1(9Z)/18:0) [cytosol] + 0.00124766 Triacylglycerol (18:1(9Z)/18:1(11Z)/18:0) [cytosol] + 0.00124766 Triacylglycerol (18:1(9Z)/18:1(9Z)/18:0) [cytosol] + 0.00128838 Triacylglycerol (16:0/18:1(11Z)/18:1(11Z)) [cytosol] + 0.00128838 Triacylglycerol (16:0/18:1(9Z)/18:1(11Z)) [cytosol] + 0.00124766 Triacylglycerol (18:0/18:1(9Z)/18:1(11Z)) [cytosol] + 0.00125051 Triacylglycerol (18:1(11Z)/18:1(11Z)/18:1(11Z)) [cytosol] + 0.00125051 Triacylglycerol (18:1(11Z)/18:1(9Z)/18:1(11Z)) [cytosol] + 0.00125051 Triacylglycerol (18:1(9Z)/18:1(11Z)/18:1(11Z)) [cytosol] + 0.00125051 Triacylglycerol (18:1(9Z)/18:1(9Z)/18:1(11Z)) [cytosol] + 0.00128838 Triacylglycerol (16:0/18:1(11Z)/18:1(9Z)) [cytosol] + 0.00128838 Triacylglycerol (16:0/18:1(9Z)/18:1(9Z)) [cytosol] + 0.00124766 Triacylglycerol (18:0/18:1(9Z)/18:1(9Z)) [cytosol] + 0.00125051 Triacylglycerol (18:1(11Z)/18:1(11Z)/18:1(9Z)) [cytosol] + 0.00125051 Triacylglycerol (18:1(11Z)/18:1(9Z)/18:1(9Z)) [cytosol] + 0.00125051 Triacylglycerol (18:1(9Z)/18:1(11Z)/18:1(9Z)) [cytosol] + 0.00125051 Triacylglycerol (18:1(9Z)/18:1(9Z)/18:1(9Z)) [cytosol] + 0.00129445 Triacylglycerol (16:0/18:1(11Z)/18:3(5Z,9Z,12Z)) [cytosol] + 0.00129445 Triacylglycerol (16:0/18:1(9Z)/18:3(5Z,9Z,12Z)) [cytosol] + 0.00125335 Triacylglycerol (18:0/18:1(9Z)/18:3(5Z,9Z,12Z)) [cytosol] + 0.00125622 Triacylglycerol (18:1(11Z)/18:1(11Z)/18:3(5Z,9Z,12Z)) [cytosol] + 0.00125622 Triacylglycerol (18:1(11Z)/18:1(9Z)/18:3(5Z,9Z,12Z)) [cytosol] + 0.00125622 Triacylglycerol (18:1(9Z)/18:1(11Z)/18:3(5Z,9Z,12Z)) [cytosol] + 0.00125622 Triacylglycerol (18:1(9Z)/18:1(9Z)/18:3(5Z,9Z,12Z)) [cytosol] + 0.0012975 Triacylglycerol (16:0/18:1(11Z)/18:4(5Z,9Z,12Z,15Z)) [cytosol] + 0.0012975 Triacylglycerol (16:0/18:1(9Z)/18:4(5Z,9Z,12Z,15Z)) [cytosol] + 0.00125621 Triacylglycerol (18:0/18:1(9Z)/18:4(5Z,9Z,12Z,15Z)) [cytosol] + 0.0012591 Triacylglycerol (18:1(11Z)/18:1(11Z)/18:4(5Z,9Z,12Z,15Z)) [cytosol] + 0.0012591 Triacylglycerol (18:1(11Z)/18:1(9Z)/18:4(5Z,9Z,12Z,15Z)) [cytosol] + 0.0012591 Triacylglycerol (18:1(9Z)/18:1(11Z)/18:4(5Z,9Z,12Z,15Z)) [cytosol] + 0.0012591 Triacylglycerol (18:1(9Z)/18:1(9Z)/18:4(5Z,9Z,12Z,15Z)) [cytosol] + 0.0370622 Acetate [cytosol] + 0.030046 Propionate (n-C3:0) [cytosol] + 0.0252635 Butyrate (n-C4:0) [cytosol] + 0.0120835 Glycerol [cytosol] + 0.0100836 Chlorophyll a [thylakoid Lumen] + 0.0165469 Chlorophyll b [thylakoid Lumen] + 1.03784e-06 Rhodopsin [eyespot] + 0.000504182 alpha-Carotene [chloroplast] + 0.000100836 Antheraxanthin [thylakoid Lumen] + 0.00141171 beta-Carotene [thylakoid Lumen] + 0.000655436 Loroxanthin [thylakoid Lumen] + 0.00126045 Lutein [thylakoid Lumen] + 0.0005546 Neoxanthin [thylakoid Lumen] + 0.000352927 Violaxanthin [thylakoid Lumen] + 0.000302509 Zeaxanthin [thylakoid Lumen] + 0.001787 Nicotinamide adenine dinucleotide [cytosol] + 4.5e-05 Nicotinamide adenine dinucleotide - reduced [cytosol] + 0.000112 Nicotinamide adenine dinucleotide phosphate [cytosol] + 0.000335 Nicotinamide adenine dinucleotide phosphate - reduced [cytosol] + 2e-06 Biotin [cytosol] + 0.000223 Thiamine monophosphate [cytosol] + 0.000223 Flavin adenine dinucleotide oxidized [cytosol] + 5.9e-05 Reduced glutathione [cytosol] => 92.4 ADP [cytosol] + 92.4 H+ [cytosol] + 92.4 Phosphate [cytosol] + 0.866035 tRNA(Ala) [cytosol] + 0.47517 tRNA(Arg) [cytosol] + 0.214593 tRNA(Asn) [cytosol] + 0.214593 tRNA(Asp) [cytosol] + 0.00766402 tRNA(Cys) [cytosol] + 0.256745 tRNA(Gln) [cytosol] + 0.256745 tRNA(Glu) [cytosol] + 0.325721 tRNA(Gly) [cytosol] + 0.00383201 tRNA(His) [cytosol] + 0.103464 tRNA(Ile) [cytosol] + 0.260577 tRNA(Leu) [cytosol] + 0.0574802 tRNA(Lys) [cytosol] + 0.00766402 tRNA(Met) [cytosol] + 0.107296 tRNA(Phe) [cytosol] + 0.149448 tRNA(Pro) [cytosol] + 0.0651442 tRNA(Ser) [cytosol] + 0.260577 tRNA(Thr) [cytosol] + 0.00383201 tRNA(Trp) [cytosol] + 0.00383201 tRNA(Tyr) [cytosol] + 0.187769 tRNA(Val) [cytosol]